Reactions with no subsystem in Streptococcus criceti (part 2 of 2)
Subsystem of Streptococcus_criceti_MAG_01_testmultiplegenomes (TheMEMOLab/SalmonMicrobialGenomeAtlas_SMGA), a genome-scale metabolic model of Streptococcus criceti. It holds 224 reactions and 209 genes.

reaction | equation | compartment | EC | gene rule | PMID
R_rxn08123: anhydrous N Acetylmuramyl tripeptide amidase | H2O + 1,6-anhydrous-N-Acetylmuramyl-tripeptide <-> L-alanine-D-glutamate-meso-2,6-diaminoheptanedioate + 1,6-anhydrous-N-Acetylmuramate | cytosol | - | Streptococcus_criceti_MAG_01__testmultiplegenomes.RAST.CDS.215 | -
R_rxn08124: anhydrous N Acetylmuramyl tetrapeptide amidase | H2O + 1,6-anhydrous-N-Acetylmuramyl-tetrapeptide <-> 1,6-anhydrous-N-Acetylmuramate + L-alanine-D-glutamate-meso-2,6-diaminoheptanedioate-D-alanine | cytosol | - | Streptococcus_criceti_MAG_01__testmultiplegenomes.RAST.CDS.215 | -
R_rxn08172: L allo threonine dehydrogenase | NADP+ + L-Allo-threonine <-> H+ + NADPH + L-2-Amino-3-oxobutanoate | cytosol | - | Streptococcus_criceti_MAG_01__testmultiplegenomes.RAST.CDS.875 | -
R_rxn08294: diacylglycerol kinase n C12 0 | ATP + 1,2-Diacyl-sn-glycerol (didodecanoyl, n-C12:0) -> ADP + 1,2-didodecanoyl-sn-glycerol 3-phosphate | cytosol | 2.7.1.107 | Streptococcus_criceti_MAG_01__testmultiplegenomes.RAST.CDS.491 | -
R_rxn08306: CDP diacylglycerol synthetase n C12 0 | CTP + 1,2-didodecanoyl-sn-glycerol 3-phosphate -> H+ + Diphosphate + CDP-1,2-didodecanoylglycerol | cytosol | 2.7.7.41 | Streptococcus_criceti_MAG_01__testmultiplegenomes.RAST.CDS.1235 or Streptococcus_criceti_MAG_01__testmultiplegenomes.RAST.CDS.1768 | -
R_rxn08295: diacylglycerol kinase n C14 0 | ATP + 1,2-Diacyl-sn-glycerol (ditetradecanoyl, n-C14:0) -> ADP + 1,2-ditetradecanoyl-sn-glycerol 3-phosphate | cytosol | 2.7.1.107 | Streptococcus_criceti_MAG_01__testmultiplegenomes.RAST.CDS.491 | -
R_rxn08307: CDP diacylglycerol synthetase n C14 0 | CTP + 1,2-ditetradecanoyl-sn-glycerol 3-phosphate -> H+ + Diphosphate + CDP-1,2-ditetradecanoylglycerol | cytosol | 2.7.7.41 | Streptococcus_criceti_MAG_01__testmultiplegenomes.RAST.CDS.1235 or Streptococcus_criceti_MAG_01__testmultiplegenomes.RAST.CDS.1768 | -
R_rxn08296: diacylglycerol kinase n C14 1 | ATP + 1,2-Diacyl-sn-glycerol (ditetradec-7-enoyl, n-C14:1) -> ADP + 1,2-ditetradec-7-enoyl-sn-glycerol 3-phosphate | cytosol | 2.7.1.107 | Streptococcus_criceti_MAG_01__testmultiplegenomes.RAST.CDS.491 | -
R_rxn08308: CDP diacylglycerol synthetase n C14 1 | CTP + 1,2-ditetradec-7-enoyl-sn-glycerol 3-phosphate -> H+ + Diphosphate + CDP-1,2-ditetradec-7-enoylglycerol | cytosol | 2.7.7.41 | Streptococcus_criceti_MAG_01__testmultiplegenomes.RAST.CDS.1768 or Streptococcus_criceti_MAG_01__testmultiplegenomes.RAST.CDS.1235 | -
R_rxn08297: diacylglycerol kinase n C16 0 | ATP + 1,2-Diacyl-sn-glycerol (dihexadecanoyl, n-C16:0) -> ADP + 1,2-dihexadecanoyl-sn-glycerol 3-phosphate | cytosol | 2.7.1.107 | Streptococcus_criceti_MAG_01__testmultiplegenomes.RAST.CDS.491 | -
R_rxn08309: CDP diacylglycerol synthetase n C16 0 | CTP + 1,2-dihexadecanoyl-sn-glycerol 3-phosphate -> H+ + Diphosphate + CDP-1,2-dihexadecanoylglycerol | cytosol | 2.7.7.41 | Streptococcus_criceti_MAG_01__testmultiplegenomes.RAST.CDS.1768 or Streptococcus_criceti_MAG_01__testmultiplegenomes.RAST.CDS.1235 | -
R_rxn08298: diacylglycerol kinase n C16 1 | ATP + 1,2-Diacyl-sn-glycerol (dihexadec-9-enoyl, n-C16:1) -> ADP + 1,2-dihexadec-9-enoyl-sn-glycerol 3-phosphate | cytosol | 2.7.1.107 | Streptococcus_criceti_MAG_01__testmultiplegenomes.RAST.CDS.491 | -
R_rxn08310: CDP diacylglycerol synthetase n C16 1 | CTP + 1,2-dihexadec-9-enoyl-sn-glycerol 3-phosphate -> H+ + Diphosphate + CDP-1,2-dihexadec-9-enoylglycerol | cytosol | 2.7.7.41 | Streptococcus_criceti_MAG_01__testmultiplegenomes.RAST.CDS.1768 or Streptococcus_criceti_MAG_01__testmultiplegenomes.RAST.CDS.1235 | -
R_rxn08299: diacylglycerol kinase n C18 0 | ATP + 1,2-Diacyl-sn-glycerol (dioctadecanoyl, n-C18:0) -> ADP + 1,2-dioctadecanoyl-sn-glycerol 3-phosphate | cytosol | 2.7.1.107 | Streptococcus_criceti_MAG_01__testmultiplegenomes.RAST.CDS.491 | -
R_rxn08311: CDP diacylglycerol synthetase n C18 0 | CTP + 1,2-dioctadecanoyl-sn-glycerol 3-phosphate -> H+ + Diphosphate + CDP-1,2-dioctadecanoylglycerol | cytosol | 2.7.7.41 | Streptococcus_criceti_MAG_01__testmultiplegenomes.RAST.CDS.1768 or Streptococcus_criceti_MAG_01__testmultiplegenomes.RAST.CDS.1235 | -
R_rxn08300: diacylglycerol kinase n C18 1 | ATP + 1,2-Diacyl-sn-glycerol (dioctadec-11-enoyl, n-C18:1) <-> ADP + 1,2-dioctadec-11-enoyl-sn-glycerol 3-phosphate | cytosol | 2.7.1.107 | Streptococcus_criceti_MAG_01__testmultiplegenomes.RAST.CDS.491 | -
R_rxn08312: CDP diacylglycerol synthetase n C18 1 | CTP + 1,2-dioctadec-11-enoyl-sn-glycerol 3-phosphate -> H+ + Diphosphate + CDP-1,2-dioctadec-11-enoylglycerol | cytosol | 2.7.7.41 | Streptococcus_criceti_MAG_01__testmultiplegenomes.RAST.CDS.1235 or Streptococcus_criceti_MAG_01__testmultiplegenomes.RAST.CDS.1768 | -
R_rxn08502: enterobactin FeIII binding spontaneous | Enterochelin + Iron (Fe3+) -> Fe-enterobactin | extracellular space | - | unknown gene | -
R_rxn08708: LPS heptose kinase I LPS core synthesis | ATP + Heptosyl-heptosyl-kdo2-lipidA -> 4 H+ + ADP + Phospho-heptosyl-heptosyl-kdo2-lipidA | cytosol | - | unknown gene | -
R_rxn08712: heptosyltransferase III LPS core synthesis | ADP-L-glycero-D-manno-heptose + Phospho-heptosyl-heptosyl-kdo2-lipidA -> ADP + Heptosyl-phospho-heptosyl-heptosyl-kdo2-lipidA | cytosol | - | unknown gene | -
R_rxn08709: LPS heptose kinase II LPS core synthesis | ATP + Heptosyl-phospho-heptosyl-heptosyl-kdo2-lipidA -> H+ + ADP + Phospho-heptosyl-phospho-heptosyl-heptosyl-kdo2-lipidA | cytosol | - | unknown gene | -
R_rxn08954: 3 deoxy D manno octulosonic acid transferase III LPS core biosynthesis | CMP-3-deoxy-D-manno-octulosonate + Phospho-heptosyl-phospho-heptosyl-heptosyl-kdo2-lipidA -> H+ + CMP + Kdo-phospho-heptosyl-phospho-heptosyl-heptosyl-kdo2-lipidA | cytosol | - | unknown gene | -
R_rxn09225: rhamnosyltransferase I LPS core biosynthesis | 4 H+ + DTDP-L-rhamnose + Kdo-phospho-heptosyl-phospho-heptosyl-heptosyl-kdo2-lipidA -> DTDP + Inner core oligosaccharide lipid A (E coli) | cytosol | - | unknown gene | -
R_rxn08618: glucosyltransferase I LPS core synthesis | UDPglucose + Inner core oligosaccharide lipid A (E coli) -> 4 H+ + UDP + Glucosyl-inner core oligosaccharide lipid A | cytosol | - | unknown gene | -
R_rxn08583: galactosyltransferase I LPS core synthesis | UDPglucose + Glucosyl-inner core oligosaccharide lipid A -> UDP + Galactosyl-glucosyl-inner core oligosaccharide lipid A | cytosol | - | unknown gene | -
R_rxn08619: glucosyltransferase II LPS core synthesis | UDPglucose + Galactosyl-glucosyl-inner core oligosaccharide lipid A -> UDP + Glucosyl-galactosyl-glucosyl-inner core oligosaccharide lipid A | cytosol | - | unknown gene | -
R_rxn08620: glucosyltransferase III LPS core synthesis | UDPglucose + Glucosyl-galactosyl-glucosyl-inner core oligosaccharide lipid A <-> UDP + Glucosyl-glucosyl-galactosyl-glucosyl-inner core oligosaccharide lipid A | cytosol | - | Streptococcus_criceti_MAG_01__testmultiplegenomes.RAST.CDS.2358 | -
R_rxn08713: heptosyltransferase IV LPS core synthesis | ADP-L-glycero-D-manno-heptose + Glucosyl-glucosyl-galactosyl-glucosyl-inner core oligosaccharide lipid A -> ADP + Core oligosaccharide lipid A | cytosol | - | unknown gene | -
R_rxn08792: lactate oxidation | L-Lactate + Ubiquinone-8 -> Pyruvate + Ubiquinol-8 | cytosol | 1.1.2.3 | Streptococcus_criceti_MAG_01__testmultiplegenomes.RAST.CDS.2078 or Streptococcus_criceti_MAG_01__testmultiplegenomes.RAST.CDS.1440 | -
R_rxn08793: L Lactate dehydrogenase menaquinone | L-Lactate + Menaquinone 8 -> Pyruvate + Menaquinol 8 | cytosol | 1.1.2.3 | Streptococcus_criceti_MAG_01__testmultiplegenomes.RAST.CDS.2078 or Streptococcus_criceti_MAG_01__testmultiplegenomes.RAST.CDS.1440 | -
R_rxn08819: Lysophospholipase L2 2 acylglycerophosphotidate n C14 1 | H2O + 2-tetradec-7-enoyl-sn-glycerol 3-phosphate -> 2 H+ + Glycerol 3-phosphate + Tetradecenoate (n-C14:1) | cytosol | 3.1.1.5 | Streptococcus_criceti_MAG_01__testmultiplegenomes.RAST.CDS.649 or (Streptococcus_criceti_MAG_01__testmultiplegenomes.RAST.CDS.1383 or Streptococcus_criceti_MAG_01__testmultiplegenomes.RAST.CDS.68) | -
R_rxn08840: Lysophospholipase L2 2 acylglycerophosphoethanolamine n C14 1 | H2O + 2-Acyl-sn-glycero-3-phosphoethanolamine (n-C14:1) -> H+ + Sn-Glycero-3-phosphoethanolamine + Tetradecenoate (n-C14:1) | cytosol | 3.1.1.5 | Streptococcus_criceti_MAG_01__testmultiplegenomes.RAST.CDS.649 or (Streptococcus_criceti_MAG_01__testmultiplegenomes.RAST.CDS.1383 or Streptococcus_criceti_MAG_01__testmultiplegenomes.RAST.CDS.68) | -
R_rxn08847: Lysophospholipase L2 2 acylglycerophosphoglycerol n C14 1 | H2O + 2-Acyl-sn-glycero-3-phosphoglycerol (n-C14:1) -> H+ + Tetradecenoate (n-C14:1) + Glycerophosphoglycerol | cytosol | 3.1.1.5 | Streptococcus_criceti_MAG_01__testmultiplegenomes.RAST.CDS.649 or (Streptococcus_criceti_MAG_01__testmultiplegenomes.RAST.CDS.1383 or Streptococcus_criceti_MAG_01__testmultiplegenomes.RAST.CDS.68) | -
R_rxn08890: murein D D carboxypeptidase murein5px4p periplasm | H2O + Two disacharide linked murein units, pentapeptide crosslinked tetrapeptide (A2pm->D-ala) (middle of chain) <-> D-Alanine + Two disacharide linked murein units, tetrapeptide corsslinked tetrapeptide (A2pm->D-ala) (middle of chain) | cytosol | 3.4.16.4 | Streptococcus_criceti_MAG_01__testmultiplegenomes.RAST.CDS.140 or Streptococcus_criceti_MAG_01__testmultiplegenomes.RAST.CDS.1337 or Streptococcus_criceti_MAG_01__testmultiplegenomes.RAST.CDS.850 or Streptococcus_criceti_MAG_01__testmultiplegenomes.RAST.CDS.2361 or Streptococcus_criceti_MAG_01__testmultiplegenomes.RAST.CDS.1607 or Streptococcus_criceti_MAG_01__testmultiplegenomes.RAST.CDS.1633 or Streptococcus_criceti_MAG_01__testmultiplegenomes.RAST.CDS.2386 or Streptococcus_criceti_MAG_01__testmultiplegenomes.RAST.CDS.740 or Streptococcus_criceti_MAG_01__testmultiplegenomes.RAST.CDS.1003 | -
R_rxn08893: murein D D carboxypeptidase murein5p4p periplasm | H2O + Two linked disacharide pentapeptide and tetrapeptide murein units (uncrosslinked, middle of chain) <-> D-Alanine + Two linked disacharide tetrapeptide murein units (uncrosslinked, middle of chain) | cytosol | 3.4.16.4 | Streptococcus_criceti_MAG_01__testmultiplegenomes.RAST.CDS.1607 or Streptococcus_criceti_MAG_01__testmultiplegenomes.RAST.CDS.2361 or Streptococcus_criceti_MAG_01__testmultiplegenomes.RAST.CDS.140 or Streptococcus_criceti_MAG_01__testmultiplegenomes.RAST.CDS.850 or Streptococcus_criceti_MAG_01__testmultiplegenomes.RAST.CDS.1337 or Streptococcus_criceti_MAG_01__testmultiplegenomes.RAST.CDS.1003 or Streptococcus_criceti_MAG_01__testmultiplegenomes.RAST.CDS.740 or Streptococcus_criceti_MAG_01__testmultiplegenomes.RAST.CDS.2386 or Streptococcus_criceti_MAG_01__testmultiplegenomes.RAST.CDS.1633 | -
R_rxn09359: UDP N acetylmuramoyl L alanyl D gamma glutamyl meso 2 6 diaminopimelate D alanine L D carboxypeptidase | H2O + UDP-N-acetylmuramoyl-L-alanyl-D-gamma-glutamyl-meso-2,6-diaminopimelate-D-alanine <-> D-Alanine + UDP-N-acetylmuramoyl-L-alanyl-D-gamma-glutamyl-meso-2,6-diaminopimelate | cytosol | - | Streptococcus_criceti_MAG_01__testmultiplegenomes.RAST.CDS.1470 | -
R_rxn10191: D alanine polyphosphoribitol ligase | 45 ATP + 45 D-Alanine + prl45tca -> 90 H+ + 45 Diphosphate + 45 AMP + prl45tcaala | cytosol | 6.1.1.13 | Streptococcus_criceti_MAG_01__testmultiplegenomes.RAST.CDS.2218 and Streptococcus_criceti_MAG_01__testmultiplegenomes.RAST.CDS.2219 and Streptococcus_criceti_MAG_01__testmultiplegenomes.RAST.CDS.2221 | -
R_rxn10316: palmitoyl lipoteichoic acid synthesis n24 unlinked D alanine substituted | 24 ATP + 24 D-Alanine + palmtca1 -> 48 H+ + 24 Diphosphate + 24 AMP + palmtcaala_D | cytosol | - | Streptococcus_criceti_MAG_01__testmultiplegenomes.RAST.CDS.2221 | -
R_rxn10317: myristoyl lipoteichoic acid synthesis n24 unlinked D alanine substituted | 24 ATP + 24 D-Alanine + myrstca1 -> 50 H+ + 24 Diphosphate + 24 AMP + myrstcaala_D | cytosol | - | Streptococcus_criceti_MAG_01__testmultiplegenomes.RAST.CDS.2221 | -
R_rxn10318: stearoyl lipoteichoic acid synthesis n24 unlinked D alanine substituted | 24 ATP + 24 D-Alanine + sttca1 -> 48 H+ + 24 Diphosphate + 24 AMP + sttcaala_D | cytosol | - | Streptococcus_criceti_MAG_01__testmultiplegenomes.RAST.CDS.2221 | -
R_rxn10319: isoheptadecanoyl lipoteichoic acid synthesis n24 unlinked D alanine substituted | 24 ATP + 24 D-Alanine + i17tca1 -> 48 H+ + 24 Diphosphate + 24 AMP + i17tcaala_D | cytosol | - | Streptococcus_criceti_MAG_01__testmultiplegenomes.RAST.CDS.2221 | -
R_rxn10320: anteisoheptadecanoyl lipoteichoic acid synthesis n24 unlinked D alanine substituted | 24 ATP + 24 D-Alanine + ai17tca1 -> 48 H+ + 24 Diphosphate + 24 AMP + ai17tcaala_D | cytosol | - | Streptococcus_criceti_MAG_01__testmultiplegenomes.RAST.CDS.2221 | -
R_rxn10321: isotetradecanoyl lipoteichoic acid synthesis n24 unlinked D alanine substituted | 24 ATP + 24 D-Alanine + i14tca1 -> 48 H+ + 24 Diphosphate + 24 AMP + i14tcaala_D | cytosol | - | Streptococcus_criceti_MAG_01__testmultiplegenomes.RAST.CDS.2221 | -
R_rxn10322: isopentadecanoyl lipoteichoic acid synthesis n24 unlinked D alanine substituted | 24 ATP + 24 D-Alanine + i15tca1 -> 48 H+ + 24 Diphosphate + 24 AMP + i15tcaala_D | cytosol | - | Streptococcus_criceti_MAG_01__testmultiplegenomes.RAST.CDS.2221 | -
R_rxn10323: anteisopentadecanoyl lipoteichoic acid synthesis n24 unlinked D alanine substituted | 24 ATP + 24 D-Alanine + ai15tca1 -> 47 H+ + 24 Diphosphate + 24 AMP + ai15tcaala_D | cytosol | - | Streptococcus_criceti_MAG_01__testmultiplegenomes.RAST.CDS.2221 | -
R_rxn10324: isohexadecanoyl lipoteichoic acid synthesis n24 unlinked D alanine substituted | 24 ATP + 24 D-Alanine + i16tca1 -> 48 H+ + 24 Diphosphate + 24 AMP + i16tcaala_D | cytosol | - | Streptococcus_criceti_MAG_01__testmultiplegenomes.RAST.CDS.2221 | -
R_rxn08898: murein D D endopeptidase murein4px4px4p periplasm | H2O + Three disacharide linked murein units (tetrapeptide crosslinked tetrapeptide (A2pm->D-ala) & tetrapeptide corsslinked tetrapeptide (A2pm->D-ala)) (middle of chain) <-> Three disacharide linked murein units (tetrapeptide crosslinked tetrapeptide (A2pm->D-ala), one uncrosslinked tetrapaptide) (middle of chain) | cytosol | - | Streptococcus_criceti_MAG_01__testmultiplegenomes.RAST.CDS.1633 or Streptococcus_criceti_MAG_01__testmultiplegenomes.RAST.CDS.2386 or Streptococcus_criceti_MAG_01__testmultiplegenomes.RAST.CDS.1003 or Streptococcus_criceti_MAG_01__testmultiplegenomes.RAST.CDS.740 or Streptococcus_criceti_MAG_01__testmultiplegenomes.RAST.CDS.850 or Streptococcus_criceti_MAG_01__testmultiplegenomes.RAST.CDS.1337 or Streptococcus_criceti_MAG_01__testmultiplegenomes.RAST.CDS.140 or Streptococcus_criceti_MAG_01__testmultiplegenomes.RAST.CDS.2361 or Streptococcus_criceti_MAG_01__testmultiplegenomes.RAST.CDS.1607 | -
R_rxn08971: NADH dehydrogenase menaquinone 8 0 protons | H+ + NADH + Menaquinone 8 -> NAD+ + Menaquinol 8 | cytosol | 1.6.5.3 | Streptococcus_criceti_MAG_01__testmultiplegenomes.RAST.CDS.1191 | -
R_rxn09562: Guanylate kinase | H+ + GMP + DATP <-> GDP + DADP | cytosol | - | Streptococcus_criceti_MAG_01__testmultiplegenomes.RAST.CDS.2042 | -
R_rxn09992: 6 phospho beta glucosidase | H2O + salc6p -> D-Glucose 6-phosphate + 2 Hydroxymethyl phenol | cytosol | - | Streptococcus_criceti_MAG_01__testmultiplegenomes.RAST.CDS.2324 or Streptococcus_criceti_MAG_01__testmultiplegenomes.RAST.CDS.602 or Streptococcus_criceti_MAG_01__testmultiplegenomes.RAST.CDS.1772 | -
R_rxn10052: adenylate kinase Inorganic triphosphate | AMP + Inorganic triphosphate <-> ADP + Diphosphate | cytosol | - | Streptococcus_criceti_MAG_01__testmultiplegenomes.RAST.CDS.577 | -
R_rxn10060: NAD kinase dTTP | NAD+ + DTTP -> H+ + NADP+ + DTDP | cytosol | 2.7.1.23 | Streptococcus_criceti_MAG_01__testmultiplegenomes.RAST.CDS.2056 | -
R_rxn10253: isoheptadecanoyl Diacylglycerol kinase | ATP + 12dihdglyc <-> ADP + pai17 | cytosol | 2.7.1.107 | Streptococcus_criceti_MAG_01__testmultiplegenomes.RAST.CDS.491 | -
R_rxn10220: isoheptadecanoyl phosphatidate cytidylyltransferase | CTP + pai17 -> H+ + Diphosphate + cdpdihpdecg | cytosol | 2.7.7.41 | Streptococcus_criceti_MAG_01__testmultiplegenomes.RAST.CDS.1235 or Streptococcus_criceti_MAG_01__testmultiplegenomes.RAST.CDS.1768 | -
R_rxn10254: anteisoheptadecanoyl Diacylglycerol kinase | ATP + 12daihdglyc <-> ADP + paai17 | cytosol | 2.7.1.107 | Streptococcus_criceti_MAG_01__testmultiplegenomes.RAST.CDS.491 | -
R_rxn10221: anteisoheptadecanoyl phosphatidate cytidylyltransferase | CTP + paai17 -> H+ + Diphosphate + cdpdaihpdecg | cytosol | 2.7.7.41 | Streptococcus_criceti_MAG_01__testmultiplegenomes.RAST.CDS.1235 or Streptococcus_criceti_MAG_01__testmultiplegenomes.RAST.CDS.1768 | -
R_rxn10255: isotetradecanoyl Diacylglycerol kinase | ATP + 12ditdglyc <-> ADP + pai14 | cytosol | 2.7.1.107 | Streptococcus_criceti_MAG_01__testmultiplegenomes.RAST.CDS.491 | -
R_rxn10222: isotetradecanoyl phosphatidate cytidylyltransferase | CTP + pai14 -> H+ + Diphosphate + cdpditdecg | cytosol | 2.7.7.41 | Streptococcus_criceti_MAG_01__testmultiplegenomes.RAST.CDS.1235 or Streptococcus_criceti_MAG_01__testmultiplegenomes.RAST.CDS.1768 | -
R_rxn10256: isopentadecanoyl Diacylglycerol kinase | ATP + 12dipdglyc <-> ADP + pai15 | cytosol | 2.7.1.107 | Streptococcus_criceti_MAG_01__testmultiplegenomes.RAST.CDS.491 | -
R_rxn10223: isopentadecanoyl phosphatidate cytidylyltransferase | CTP + pai15 -> H+ + Diphosphate + cdpdipdecg | cytosol | 2.7.7.41 | Streptococcus_criceti_MAG_01__testmultiplegenomes.RAST.CDS.1768 or Streptococcus_criceti_MAG_01__testmultiplegenomes.RAST.CDS.1235 | -
R_rxn10257: anteisopentadecanoyl Diacylglycerol kinase | ATP + 12daipdglyc <-> ADP + paai15 | cytosol | 2.7.1.107 | Streptococcus_criceti_MAG_01__testmultiplegenomes.RAST.CDS.491 | -
R_rxn10224: anteisopentadecanoyl phosphatidate cytidylyltransferase | CTP + paai15 -> H+ + Diphosphate + cdpdaipdecg | cytosol | 2.7.7.41 | Streptococcus_criceti_MAG_01__testmultiplegenomes.RAST.CDS.1768 or Streptococcus_criceti_MAG_01__testmultiplegenomes.RAST.CDS.1235 | -
R_rxn10258: isohexadecanoyl Diacylglycerol kinase | ATP + 12dixdglyc -> ADP + pai16 | cytosol | 2.7.1.107 | Streptococcus_criceti_MAG_01__testmultiplegenomes.RAST.CDS.491 | -
R_rxn10225: isohexadecanoyl phosphatidate cytidylyltransferase | CTP + pai16 -> H+ + Diphosphate + cdpdihdecg | cytosol | 2.7.7.41 | Streptococcus_criceti_MAG_01__testmultiplegenomes.RAST.CDS.1768 or Streptococcus_criceti_MAG_01__testmultiplegenomes.RAST.CDS.1235 | -
R_rxn10298: palmitoyl lipoteichoic acid synthesis n24 linked glucose substituted | 24 UDPglucose + palmtca1 <-> 24 UDP + palmtcaglc | cytosol | 2.4.1.52 | Streptococcus_criceti_MAG_01__testmultiplegenomes.RAST.CDS.1586 | -
R_rxn10299: myristoyl lipoteichoic acid synthesis n24 linked glucose substituted | 24 UDPglucose + myrstca1 <-> 24 UDP + myrstcaglc | cytosol | 2.4.1.52 | Streptococcus_criceti_MAG_01__testmultiplegenomes.RAST.CDS.1586 | -
R_rxn10300: stearoyl lipoteichoic acid synthesis n24 linked glucose substituted | 24 UDPglucose + sttca1 <-> 24 UDP + sttcaglc | cytosol | 2.4.1.52 | Streptococcus_criceti_MAG_01__testmultiplegenomes.RAST.CDS.1586 | -
R_rxn10303: isotetradecanoyl lipoteichoic acid synthesis n24 linked glucose substituted | 24 UDPglucose + i14tca1 <-> 24 UDP + i14tcaglc | cytosol | 2.4.1.52 | Streptococcus_criceti_MAG_01__testmultiplegenomes.RAST.CDS.1586 | -
R_rxn10306: isohexadecanoyl lipoteichoic acid synthesis n24 linked glucose substituted | 24 UDPglucose + i16tca1 <-> 24 UDP + i16tcaglc | cytosol | 2.4.1.52 | Streptococcus_criceti_MAG_01__testmultiplegenomes.RAST.CDS.1586 | -
R_rxn10307: palmitoyl lipoteichoic acid synthesis n24 linked N acetylglucosamine substituted | 24 UDP-N-acetyl-D-glucosamine + palmtca1 <-> 24 UDP + palmtcaacgam | cytosol | 2.7.8.- | Streptococcus_criceti_MAG_01__testmultiplegenomes.RAST.CDS.2191 | -
R_rxn10308: myristoyl lipoteichoic acid synthesis n24 linked N acetylglucosamine substituted | 24 UDP-N-acetyl-D-glucosamine + myrstca1 <-> 24 UDP + myrstcaacgam | cytosol | 2.7.8.- | Streptococcus_criceti_MAG_01__testmultiplegenomes.RAST.CDS.2191 | -
R_rxn10309: stearoyl lipoteichoic acid synthesis n24 linked N acetylglucosamine substituted | 24 UDP-N-acetyl-D-glucosamine + sttca1 <-> 24 UDP + sttcaacgam | cytosol | 2.7.8.- | Streptococcus_criceti_MAG_01__testmultiplegenomes.RAST.CDS.2191 | -
R_rxn10312: isotetradecanoyl lipoteichoic acid synthesis n24 linked N acetylglucosamine substituted | 24 UDP-N-acetyl-D-glucosamine + i14tca1 <-> 24 UDP + i14tcaacgam | cytosol | 2.7.8.- | Streptococcus_criceti_MAG_01__testmultiplegenomes.RAST.CDS.2191 | -
R_rxn10313: isopentadecanoyl lipoteichoic acid synthesis n24 linked N acetylglucosamine substituted | 24 UDP-N-acetyl-D-glucosamine + i15tca1 <-> 24 UDP + i15tcaacgam | cytosol | 2.7.8.- | Streptococcus_criceti_MAG_01__testmultiplegenomes.RAST.CDS.2191 | -
R_rxn10314: anteisopentadecanoyl lipoteichoic acid synthesis n24 linked N acetylglucosamine substituted | 24 UDP-N-acetyl-D-glucosamine + ai15tca1 <-> 24 UDP + ai15tcaacgam | cytosol | 2.7.8.- | Streptococcus_criceti_MAG_01__testmultiplegenomes.RAST.CDS.2191 | -
R_rxn10315: isohexadecanoyl lipoteichoic acid synthesis n24 linked N acetylglucosamine substituted | 24 UDP-N-acetyl-D-glucosamine + i16tca1 <-> 24 UDP + i16tcaacgam | cytosol | 2.7.8.- | Streptococcus_criceti_MAG_01__testmultiplegenomes.RAST.CDS.2191 | -
R_rxn11944: Methyltransferase | S-Adenosyl-L-methionine + thglu -> H+ + S-Adenosyl-L-homocysteine + 5mthglu | cytosol | 2.1.1.- | Streptococcus_criceti_MAG_01__testmultiplegenomes.RAST.CDS.1829 or Streptococcus_criceti_MAG_01__testmultiplegenomes.RAST.CDS.81 | -
R_rxn12008: R05611 | Isopentenyl diphosphate + All-trans-Heptaprenyl diphosphate -> H+ + Diphosphate + All-trans-Octaprenyl diphosphate | cytosol | 2.5.1.- | unknown gene | -
R_rxn12225: 2 octaprenylphenol hydroxylase | O2 + 2 2-Octaprenylphenol -> 2 2-Octaprenyl-6-hydroxyphenol | cytosol | - | unknown gene | -
R_rxn12633: RXN0 6975c | H2O + alaasp <-> L-Alanine + L-Aspartate | cytosol | 3.4.13.18 | Streptococcus_criceti_MAG_01__testmultiplegenomes.RAST.CDS.1963 or Streptococcus_criceti_MAG_01__testmultiplegenomes.RAST.CDS.1701 | -
R_rxn12636: methionyl aminopeptidase | H2O + H+ + metala <-> L-Methionine + L-Alanine | cytosol | - | Streptococcus_criceti_MAG_01__testmultiplegenomes.RAST.CDS.1963 or Streptococcus_criceti_MAG_01__testmultiplegenomes.RAST.CDS.1701 | -
R_rxn12639: RXN0 6976c | H2O + alagln <-> L-Glutamine + L-Alanine | cytosol | 3.4.13.18 | Streptococcus_criceti_MAG_01__testmultiplegenomes.RAST.CDS.1963 or Streptococcus_criceti_MAG_01__testmultiplegenomes.RAST.CDS.1701 | -
R_rxn12640: methionyl aminopeptidase | H2O + alaglu <-> L-Glutamate + L-Alanine | cytosol | - | Streptococcus_criceti_MAG_01__testmultiplegenomes.RAST.CDS.1963 or Streptococcus_criceti_MAG_01__testmultiplegenomes.RAST.CDS.1701 | -
R_rxn12641: RXN0 6977c | H2O + L-alanylglycine <-> L-Alanine + Glycine | cytosol | 3.4.13.18 | Streptococcus_criceti_MAG_01__testmultiplegenomes.RAST.CDS.1963 or Streptococcus_criceti_MAG_01__testmultiplegenomes.RAST.CDS.1701 | -
R_rxn12642: RXN0 6978c | H2O + L alaninylhistidine <-> L-Alanine + L-Histidine | cytosol | 3.4.13.18 | Streptococcus_criceti_MAG_01__testmultiplegenomes.RAST.CDS.1963 or Streptococcus_criceti_MAG_01__testmultiplegenomes.RAST.CDS.1701 | -
R_rxn12644: methionyl aminopeptidase | H2O + L alaninylthreonine <-> L-Alanine + L-Threonine | cytosol | - | Streptococcus_criceti_MAG_01__testmultiplegenomes.RAST.CDS.1963 or Streptococcus_criceti_MAG_01__testmultiplegenomes.RAST.CDS.1701 | -
R_rxn12634: methionyl aminopeptidase | H2O + L glycinylglutamate <-> L-Glutamate + Glycine | cytosol | - | Streptococcus_criceti_MAG_01__testmultiplegenomes.RAST.CDS.1963 or Streptococcus_criceti_MAG_01__testmultiplegenomes.RAST.CDS.1701 | -
R_rxn01210: 10 Formyltetrahydrofolate L glutamate ligase ADP forming | ATP + L-Glutamate + 10-Formyltetrahydrofolate -> H+ + ADP + Phosphate + 10-Formyltetrahydrofolyl L-glutamate | cytosol | 6.3.2.12, 6.3.2.17 | (Streptococcus_criceti_MAG_01__testmultiplegenomes.RAST.CDS.1726 or Streptococcus_criceti_MAG_01__testmultiplegenomes.RAST.CDS.268) and (Streptococcus_criceti_MAG_01__testmultiplegenomes.RAST.CDS.1726 or Streptococcus_criceti_MAG_01__testmultiplegenomes.RAST.CDS.268) | -
R_rxn12635: RXN0 6974c | H2O + L Glycinylmethionine <-> L-Methionine + Glycine | cytosol | 3.4.13.18 | Streptococcus_criceti_MAG_01__testmultiplegenomes.RAST.CDS.1963 or Streptococcus_criceti_MAG_01__testmultiplegenomes.RAST.CDS.1701 | -
R_rxn12637: RXN0 6987c | H2O + glyasp <-> L-Aspartate + Glycine | cytosol | 3.4.13.18 | Streptococcus_criceti_MAG_01__testmultiplegenomes.RAST.CDS.1963 or Streptococcus_criceti_MAG_01__testmultiplegenomes.RAST.CDS.1701 | -
R_rxn12645: methionyl aminopeptidase | H2O + glyasn <-> L-Asparagine + Glycine | cytosol | - | Streptococcus_criceti_MAG_01__testmultiplegenomes.RAST.CDS.1963 or Streptococcus_criceti_MAG_01__testmultiplegenomes.RAST.CDS.1701 | -
R_rxn12646: RXN0 6983c | H2O + L glycinylglutamine <-> L-Glutamine + Glycine | cytosol | 3.4.13.18 | Streptococcus_criceti_MAG_01__testmultiplegenomes.RAST.CDS.1963 or Streptococcus_criceti_MAG_01__testmultiplegenomes.RAST.CDS.1701 | -
R_rxn12844: Gly Cys aminopeptidase | H2O + glycys <-> Glycine + L-Cysteine | cytosol | 3.4.11.2 | Streptococcus_criceti_MAG_01__testmultiplegenomes.RAST.CDS.1963 or Streptococcus_criceti_MAG_01__testmultiplegenomes.RAST.CDS.1701 | -
R_rxn01816: R02508 | H+ + Succinate + L-Cystathionine <-> L-Cysteine + O-Succinyl-L-homoserine | cytosol | 2.5.1.48 | Streptococcus_criceti_MAG_01__testmultiplegenomes.RAST.CDS.461 | -
R_rxn12845: Gly Leu aminopeptidase | H2O + Glycylleucine <-> Glycine + L-Leucine | cytosol | 3.4.11.2 | Streptococcus_criceti_MAG_01__testmultiplegenomes.RAST.CDS.1963 or Streptococcus_criceti_MAG_01__testmultiplegenomes.RAST.CDS.1701 | -
R_rxn12846: Gly Phe aminopeptidase | H2O + Glycylphenylalanine <-> Glycine + L-Phenylalanine | cytosol | 3.4.11.2 | Streptococcus_criceti_MAG_01__testmultiplegenomes.RAST.CDS.1963 or Streptococcus_criceti_MAG_01__testmultiplegenomes.RAST.CDS.1701 | -
R_rxn12847: Gly Try aminopeptidase | H2O + glytyr <-> Glycine + L-Tyrosine | cytosol | 3.4.11.2 | Streptococcus_criceti_MAG_01__testmultiplegenomes.RAST.CDS.1963 or Streptococcus_criceti_MAG_01__testmultiplegenomes.RAST.CDS.1701 | -
R_rxn07439: L methionine thioredoxin disulfide S oxidoreductase L methionine R S oxide forming | H2O + L-Methionine + Oxidized thioredoxin <-> Reduced thioredoxin + L-methionine-R-sulfoxide | cytosol | 1.8.4.14 | Streptococcus_criceti_MAG_01__testmultiplegenomes.RAST.CDS.1207 | -
R_rxn05733: O3 acetyl L serine thiosulfate 2 amino 2 carboxyethyltransferase reducing L cysteine forming | O-Acetyl-L-serine + Reduced thioredoxin + Thiosulfate -> H+ + Acetate + L-Cysteine + Oxidized thioredoxin + Sulfite | cytosol | 2.5.1.47, 2.5.1.49 | Streptococcus_criceti_MAG_01__testmultiplegenomes.RAST.CDS.2028 | -
R_rxn07438: peptide methionine thioredoxin disulfide S oxidoreductase | H2O + Oxidized thioredoxin + peptmet_L <-> Reduced thioredoxin + peptmetox_L | cytosol | 1.8.4.12 | Streptococcus_criceti_MAG_01__testmultiplegenomes.RAST.CDS.1011 or Streptococcus_criceti_MAG_01__testmultiplegenomes.RAST.CDS.1010 | -
R_rxn12638: methionyl aminopeptidase | H2O + Glycylproline -> Glycine + L-Proline | cytosol | - | Streptococcus_criceti_MAG_01__testmultiplegenomes.RAST.CDS.1963 or Streptococcus_criceti_MAG_01__testmultiplegenomes.RAST.CDS.1701 | -
R_rxn12643: RXN0 6979c | H2O + L alaninylleucine -> L-Alanine + L-Leucine | cytosol | 3.4.13.18 | Streptococcus_criceti_MAG_01__testmultiplegenomes.RAST.CDS.1963 or Streptococcus_criceti_MAG_01__testmultiplegenomes.RAST.CDS.1701 | -
R_rxn13782: Protein biosynthesis | -> proteinsynth | cytosol | - | (Streptococcus_criceti_MAG_01__testmultiplegenomes.RAST.CDS.644 and Streptococcus_criceti_MAG_01__testmultiplegenomes.RAST.CDS.1358 and Streptococcus_criceti_MAG_01__testmultiplegenomes.RAST.CDS.570 and (Streptococcus_criceti_MAG_01__testmultiplegenomes.RAST.CDS.1738 or Streptococcus_criceti_MAG_01__testmultiplegenomes.RAST.CDS.797) and Streptococcus_criceti_MAG_01__testmultiplegenomes.RAST.CDS.575 and Streptococcus_criceti_MAG_01__testmultiplegenomes.RAST.CDS.2339 and Streptococcus_criceti_MAG_01__testmultiplegenomes.RAST.CDS.2383 and Streptococcus_criceti_MAG_01__testmultiplegenomes.RAST.CDS.1345 and (Streptococcus_criceti_MAG_01__testmultiplegenomes.RAST.CDS.14 or Streptococcus_criceti_MAG_01__testmultiplegenomes.RAST.CDS.589) and Streptococcus_criceti_MAG_01__testmultiplegenomes.RAST.CDS.1736 and Streptococcus_criceti_MAG_01__testmultiplegenomes.RAST.CDS.380 and (Streptococcus_criceti_MAG_01__testmultiplegenomes.RAST.CDS.558 or Streptococcus_criceti_MAG_01__testmultiplegenomes.RAST.CDS.1343) and Streptococcus_criceti_MAG_01__testmultiplegenomes.RAST.CDS.421 and Streptococcus_criceti_MAG_01__testmultiplegenomes.RAST.CDS.2135 and Streptococcus_criceti_MAG_01__testmultiplegenomes.RAST.CDS.1344 and Streptococcus_criceti_MAG_01__testmultiplegenomes.RAST.CDS.572 and (Streptococcus_criceti_MAG_01__testmultiplegenomes.RAST.CDS.359 or Streptococcus_criceti_MAG_01__testmultiplegenomes.RAST.CDS.508) and Streptococcus_criceti_MAG_01__testmultiplegenomes.RAST.CDS.1842 and Streptococcus_criceti_MAG_01__testmultiplegenomes.RAST.CDS.1165 and Streptococcus_criceti_MAG_01__testmultiplegenomes.RAST.CDS.573 and Streptococcus_criceti_MAG_01__testmultiplegenomes.RAST.CDS.2103 and Streptococcus_criceti_MAG_01__testmultiplegenomes.RAST.CDS.1734 and Streptococcus_criceti_MAG_01__testmultiplegenomes.RAST.CDS.1753 and Streptococcus_criceti_MAG_01__testmultiplegenomes.RAST.CDS.2245 and Streptococcus_criceti_MAG_01__testmultiplegenomes.RAST.CDS.411 and Streptococcus_criceti_MAG_01__testmultiplegenomes.RAST.CDS.1045 and Streptococcus_criceti_MAG_01__testmultiplegenomes.RAST.CDS.567 and (Streptococcus_criceti_MAG_01__testmultiplegenomes.RAST.CDS.301 or Streptococcus_criceti_MAG_01__testmultiplegenomes.RAST.CDS.2353) and Streptococcus_criceti_MAG_01__testmultiplegenomes.RAST.CDS.561 and Streptococcus_criceti_MAG_01__testmultiplegenomes.RAST.CDS.1997 and Streptococcus_criceti_MAG_01__testmultiplegenomes.RAST.CDS.1802 and Streptococcus_criceti_MAG_01__testmultiplegenomes.RAST.CDS.574 and Streptococcus_criceti_MAG_01__testmultiplegenomes.RAST.CDS.564 and Streptococcus_criceti_MAG_01__testmultiplegenomes.RAST.CDS.580 and Streptococcus_criceti_MAG_01__testmultiplegenomes.RAST.CDS.1690 and Streptococcus_criceti_MAG_01__testmultiplegenomes.RAST.CDS.1689 and Streptococcus_criceti_MAG_01__testmultiplegenomes.RAST.CDS.1374 and Streptococcus_criceti_MAG_01__testmultiplegenomes.RAST.CDS.581 and Streptococcus_criceti_MAG_01__testmultiplegenomes.RAST.CDS.637 and Streptococcus_criceti_MAG_01__testmultiplegenomes.RAST.CDS.569 and Streptococcus_criceti_MAG_01__testmultiplegenomes.RAST.CDS.568 and Streptococcus_criceti_MAG_01__testmultiplegenomes.RAST.CDS.1347 and Streptococcus_criceti_MAG_01__testmultiplegenomes.RAST.CDS.560 and Streptococcus_criceti_MAG_01__testmultiplegenomes.RAST.CDS.563 and Streptococcus_criceti_MAG_01__testmultiplegenomes.RAST.CDS.1115 and Streptococcus_criceti_MAG_01__testmultiplegenomes.RAST.CDS.1166 and Streptococcus_criceti_MAG_01__testmultiplegenomes.RAST.CDS.583 and Streptococcus_criceti_MAG_01__testmultiplegenomes.RAST.CDS.1359 and Streptococcus_criceti_MAG_01__testmultiplegenomes.RAST.CDS.2047 and Streptococcus_criceti_MAG_01__testmultiplegenomes.RAST.CDS.562 and Streptococcus_criceti_MAG_01__testmultiplegenomes.RAST.CDS.1346 and Streptococcus_criceti_MAG_01__testmultiplegenomes.RAST.CDS.2345 and Streptococcus_criceti_MAG_01__testmultiplegenomes.RAST.CDS.2216 and Streptococcus_criceti_MAG_01__testmultiplegenomes.RAST.CDS.208 and Streptococcus_criceti_MAG_01__testmultiplegenomes.RAST.CDS.209 and Streptococcus_criceti_MAG_01__testmultiplegenomes.RAST.CDS.2385 and Streptococcus_criceti_MAG_01__testmultiplegenomes.RAST.CDS.1362 and Streptococcus_criceti_MAG_01__testmultiplegenomes.RAST.CDS.1850 and Streptococcus_criceti_MAG_01__testmultiplegenomes.RAST.CDS.2246 and Streptococcus_criceti_MAG_01__testmultiplegenomes.RAST.CDS.419 and Streptococcus_criceti_MAG_01__testmultiplegenomes.RAST.CDS.579 and Streptococcus_criceti_MAG_01__testmultiplegenomes.RAST.CDS.2200 and Streptococcus_criceti_MAG_01__testmultiplegenomes.RAST.CDS.2037 and (Streptococcus_criceti_MAG_01__testmultiplegenomes.RAST.CDS.498 or Streptococcus_criceti_MAG_01__testmultiplegenomes.RAST.CDS.1303 or Streptococcus_criceti_MAG_01__testmultiplegenomes.RAST.CDS.406) and Streptococcus_criceti_MAG_01__testmultiplegenomes.RAST.CDS.1164 and Streptococcus_criceti_MAG_01__testmultiplegenomes.RAST.CDS.566 and Streptococcus_criceti_MAG_01__testmultiplegenomes.RAST.CDS.2045 and Streptococcus_criceti_MAG_01__testmultiplegenomes.RAST.CDS.383 and Streptococcus_criceti_MAG_01__testmultiplegenomes.RAST.CDS.565 and Streptococcus_criceti_MAG_01__testmultiplegenomes.RAST.CDS.571 and (Streptococcus_criceti_MAG_01__testmultiplegenomes.RAST.CDS.1808 or Streptococcus_criceti_MAG_01__testmultiplegenomes.RAST.CDS.1411) and Streptococcus_criceti_MAG_01__testmultiplegenomes.RAST.CDS.929 and Streptococcus_criceti_MAG_01__testmultiplegenomes.RAST.CDS.407) or Streptococcus_criceti_MAG_01__testmultiplegenomes.RAST.CDS.340 or Streptococcus_criceti_MAG_01__testmultiplegenomes.RAST.CDS.2136 | -
R_rxn13783: DNA replication | -> dnarep | cytosol | - | Streptococcus_criceti_MAG_01__testmultiplegenomes.RAST.CDS.2268 or Streptococcus_criceti_MAG_01__testmultiplegenomes.RAST.CDS.623 or (Streptococcus_criceti_MAG_01__testmultiplegenomes.RAST.CDS.2038 and Streptococcus_criceti_MAG_01__testmultiplegenomes.RAST.CDS.1418 and Streptococcus_criceti_MAG_01__testmultiplegenomes.RAST.CDS.352 and Streptococcus_criceti_MAG_01__testmultiplegenomes.RAST.CDS.553 and Streptococcus_criceti_MAG_01__testmultiplegenomes.RAST.CDS.957 and Streptococcus_criceti_MAG_01__testmultiplegenomes.RAST.CDS.1208 and Streptococcus_criceti_MAG_01__testmultiplegenomes.RAST.CDS.307 and Streptococcus_criceti_MAG_01__testmultiplegenomes.RAST.CDS.2079 and Streptococcus_criceti_MAG_01__testmultiplegenomes.RAST.CDS.539 and Streptococcus_criceti_MAG_01__testmultiplegenomes.RAST.CDS.1716 and Streptococcus_criceti_MAG_01__testmultiplegenomes.RAST.CDS.158 and (Streptococcus_criceti_MAG_01__testmultiplegenomes.RAST.CDS.2046 or Streptococcus_criceti_MAG_01__testmultiplegenomes.RAST.CDS.1275) and Streptococcus_criceti_MAG_01__testmultiplegenomes.RAST.CDS.353 and Streptococcus_criceti_MAG_01__testmultiplegenomes.RAST.CDS.151 and Streptococcus_criceti_MAG_01__testmultiplegenomes.RAST.CDS.308 and Streptococcus_criceti_MAG_01__testmultiplegenomes.RAST.CDS.1257) or Streptococcus_criceti_MAG_01__testmultiplegenomes.RAST.CDS.2101 | -
R_rxn13784: RNA transcription | -> rnatrans | cytosol | - | (Streptococcus_criceti_MAG_01__testmultiplegenomes.RAST.CDS.594 or Streptococcus_criceti_MAG_01__testmultiplegenomes.RAST.CDS.593 or Streptococcus_criceti_MAG_01__testmultiplegenomes.RAST.CDS.1279) and Streptococcus_criceti_MAG_01__testmultiplegenomes.RAST.CDS.150 and Streptococcus_criceti_MAG_01__testmultiplegenomes.RAST.CDS.582 and Streptococcus_criceti_MAG_01__testmultiplegenomes.RAST.CDS.2206 and Streptococcus_criceti_MAG_01__testmultiplegenomes.RAST.CDS.2100 and Streptococcus_criceti_MAG_01__testmultiplegenomes.RAST.CDS.1761 and Streptococcus_criceti_MAG_01__testmultiplegenomes.RAST.CDS.1760 and (Streptococcus_criceti_MAG_01__testmultiplegenomes.RAST.CDS.594 or Streptococcus_criceti_MAG_01__testmultiplegenomes.RAST.CDS.593 or Streptococcus_criceti_MAG_01__testmultiplegenomes.RAST.CDS.1279) and Streptococcus_criceti_MAG_01__testmultiplegenomes.RAST.CDS.241 | -
R_rxn23589: RXN 13329c | Ammonium + Glyoxylate -> H2O + imogly | cytosol | - | unknown gene | -
R_rxn06672: biotin carboxyl carrier protein carbon dioxide ligase ADP forming | ATP + Bicarbonate + Holocarboxylase (biotin covalent bound to Lys residue of apoC) -> H+ + ADP + Phosphate + Apocarboxylase (Lys residue) | cytosol | 6.3.4.14 | (Streptococcus_criceti_MAG_01__testmultiplegenomes.RAST.CDS.107 or Streptococcus_criceti_MAG_01__testmultiplegenomes.RAST.CDS.990) and Streptococcus_criceti_MAG_01__testmultiplegenomes.RAST.CDS.1209 and Streptococcus_criceti_MAG_01__testmultiplegenomes.RAST.CDS.992 | -
R_rxn06673: Acetyl CoA carbon dioxide ligase ADP forming | Acetyl-CoA + Apocarboxylase (Lys residue) -> Malonyl CoA + Holocarboxylase (biotin covalent bound to Lys residue of apoC) | cytosol | 6.4.1.2 | Streptococcus_criceti_MAG_01__testmultiplegenomes.RAST.CDS.989 and Streptococcus_criceti_MAG_01__testmultiplegenomes.RAST.CDS.988 | -
R_rxn08528: fumarate reductase | Fumarate + 2-Demethylmenaquinol 8 -> Succinate + 2-Demethylmenaquinone 8 | cytosol | 1.3.99.1 | unknown gene | -
R_rxn08976: quinone reductase | H+ + NADH + 2-Demethylmenaquinone 8 -> NAD+ + 2-Demethylmenaquinol 8 | cytosol | 1.6.5.2, 1.6.5.3 | Streptococcus_criceti_MAG_01__testmultiplegenomes.RAST.CDS.1191 | -